A KEGG organism pathway
Organism: Enterobacter ludwigii EN-119 (Prokaryotes > Bacteria > Enterobacteria > Enterobacter)
Projected from a reference pathway through KEGG orthologs, so not all of it need apply to this organism.

Reaction sequence 1:
(1) D-Fructose 6-phosphate => D-Glucosamine 6-phosphate. L-Glutamine + D-Fructose 6-phosphate <=> L-Glutamate + D-Glucosamine 6-phosphate (R00768, EC 2.6.1.16). Catalysed by glutamine---fructose-6-phosphate transaminase (isomerizing): BH714_15125.
(2) D-Glucosamine 6-phosphate => alpha-D-Glucosamine 1-phosphate. alpha-D-Glucosamine 1-phosphate <=> D-Glucosamine 6-phosphate (R02060, EC 5.4.2.10). Catalysed by phosphoglucosamine mutase: BH714_19915.
(3) alpha-D-Glucosamine 1-phosphate => N-Acetyl-alpha-D-glucosamine 1-phosphate. Acetyl-CoA + alpha-D-Glucosamine 1-phosphate <=> CoA + N-Acetyl-alpha-D-glucosamine 1-phosphate (R05332, EC 2.3.1.157). Catalysed by bifunctional UDP-N-acetylglucosamine pyrophosphorylase / glucosamine-1-phosphate N-acetyltransferase: BH714_15120.
(4) N-Acetyl-alpha-D-glucosamine 1-phosphate => UDP-N-acetyl-alpha-D-glucosamine. UTP + N-Acetyl-alpha-D-glucosamine 1-phosphate <=> Diphosphate + UDP-N-acetyl-alpha-D-glucosamine (R00416, EC 2.7.7.23). Catalysed by bifunctional UDP-N-acetylglucosamine pyrophosphorylase / glucosamine-1-phosphate N-acetyltransferase: BH714_15120.
(5) UDP-N-acetyl-alpha-D-glucosamine => UDP-N-acetyl-3-(1-carboxyvinyl)-D-glucosamine. Phosphoenolpyruvate + UDP-N-acetyl-alpha-D-glucosamine <=> UDP-N-acetyl-3-(1-carboxyvinyl)-D-glucosamine + Orthophosphate (R00660, EC 2.5.1.7). Catalysed by UDP-N-acetylglucosamine 1-carboxyvinyltransferase: BH714_19840.
(6) UDP-N-acetyl-3-(1-carboxyvinyl)-D-glucosamine => UDP-N-acetylmuramate. UDP-N-acetylmuramate + NAD+ <=> UDP-N-acetyl-3-(1-carboxyvinyl)-D-glucosamine + NADH + H+ (R03191, EC 1.3.1.98). Catalysed by UDP-N-acetylmuramate dehydrogenase: BH714_14455. Alternatively: UDP-N-acetylmuramate + NADP+ <=> UDP-N-acetyl-3-(1-carboxyvinyl)-D-glucosamine + NADPH + H+ (R03192, EC 1.3.1.98). Catalysed by UDP-N-acetylmuramate dehydrogenase: BH714_14455.

Reaction sequence 2:
(1) D-Ribulose 5-phosphate => D-Arabinose 5-phosphate. D-Arabinose 5-phosphate <=> D-Ribulose 5-phosphate (R01530, EC 5.3.1.13). Catalysed by arabinose-5-phosphate isomerase: BH714_19800.
(2) D-Arabinose 5-phosphate => 3-Deoxy-D-manno-octulosonate 8-phosphate. 3-Deoxy-D-manno-octulosonate 8-phosphate + Orthophosphate <=> Phosphoenolpyruvate + D-Arabinose 5-phosphate + H2O (R03254, EC 2.5.1.55). Catalysed by 2-dehydro-3-deoxyphosphooctonate aldolase (KDO 8-P synthase): BH714_08990.
(3) 3-Deoxy-D-manno-octulosonate 8-phosphate => 3-Deoxy-D-manno-octulosonate. 3-Deoxy-D-manno-octulosonate 8-phosphate + H2O <=> 3-Deoxy-D-manno-octulosonate + Orthophosphate (R03350, EC 3.1.3.45). Catalysed by 3-deoxy-D-manno-octulosonate 8-phosphate phosphatase (KDO 8-P phosphatase): BH714_19795.
(4) 3-Deoxy-D-manno-octulosonate => CMP-3-deoxy-D-manno-octulosonate. CTP + 3-Deoxy-D-manno-octulosonate <=> Diphosphate + CMP-3-deoxy-D-manno-octulosonate (R03351, EC 2.7.7.38). Catalysed by 3-deoxy-manno-octulosonate cytidylyltransferase (CMP-KDO synthetase): BH714_03600.

Reaction sequence 3:
(1) UDP-glucose => UDP-glucuronate. UDP-glucose + H2O + 2 NAD+ <=> UDP-glucuronate + 2 NADH + 2 H+ (R00286, EC 1.1.1.22). Catalysed by UDPglucose 6-dehydrogenase: BH714_10835.
(2) UDP-glucuronate => UDP-L-Ara4O. UDP-glucuronate + NAD+ <=> UDP-L-Ara4O + CO2 + NADH + H+ (R07658, EC 1.1.1.305). Catalysed by UDP-4-amino-4-deoxy-L-arabinose formyltransferase / UDP-glucuronic acid dehydrogenase (UDP-4-keto-hexauronic acid decarboxylating): BH714_14215.
(3) UDP-L-Ara4O => UDP-L-Ara4N. UDP-L-Ara4O + L-Glutamate <=> UDP-L-Ara4N + 2-Oxoglutarate (R07659, EC 2.6.1.87). Catalysed by UDP-4-amino-4-deoxy-L-arabinose-oxoglutarate aminotransferase: BH714_14225.
(4) UDP-L-Ara4N => UDP-L-Ara4FN. 10-Formyltetrahydrofolate + UDP-L-Ara4N <=> Tetrahydrofolate + UDP-L-Ara4FN (R07660, EC 2.1.2.13). Catalysed by UDP-4-amino-4-deoxy-L-arabinose formyltransferase / UDP-glucuronic acid dehydrogenase (UDP-4-keto-hexauronic acid decarboxylating): BH714_14215.
(5) UDP-L-Ara4FN => Undecaprenyl phosphate alpha-L-Ara4FN. UDP-L-Ara4FN + di-trans,poly-cis-Undecaprenyl phosphate <=> Undecaprenyl phosphate alpha-L-Ara4FN + UDP (R07661, EC 2.4.2.53). Catalysed by undecaprenyl-phosphate 4-deoxy-4-formamido-L-arabinose transferase: BH714_14220.
(6) Undecaprenyl phosphate alpha-L-Ara4FN => Undecaprenyl phosphate alpha-L-Ara4N. Undecaprenyl phosphate alpha-L-Ara4FN + H2O <=> Undecaprenyl phosphate alpha-L-Ara4N + Formate (R07662, EC 3.5.1.-). Catalysed by undecaprenyl phosphate-alpha-L-ara4FN deformylase: BH714_14210.

Reaction sequence 4:
(1) alpha-D-Glucose => alpha-D-Glucose 6-phosphate. ATP + alpha-D-Glucose <=> ADP + alpha-D-Glucose 6-phosphate (R01786, EC 2.7.1.2). Catalysed by glucokinase: BH714_12265.
(2) alpha-D-Glucose 6-phosphate => D-Glucose 1-phosphate. D-Glucose 1-phosphate <=> alpha-D-Glucose 6-phosphate (R00959, EC 5.4.2.2). Catalysed by phosphoglucomutase: BH714_02385.
(3) D-Glucose 1-phosphate => UDP-glucose. UTP + D-Glucose 1-phosphate <=> Diphosphate + UDP-glucose (R00289, EC 2.7.7.9). Catalysed by UTP--glucose-1-phosphate uridylyltransferase: BH714_08795, BH714_10915.

Reaction sequence 5:
(1) UDP-N-acetyl-alpha-D-glucosamine => UDP-2-acetamido-4-dehydro-2,6-dideoxyglucose. UDP-N-acetyl-alpha-D-glucosamine <=> UDP-2-acetamido-4-dehydro-2,6-dideoxyglucose + H2O (R10266, EC 4.2.1.135). Catalysed by UDP-N-acetylglucosamine 4,6-dehydratase: BH714_10890.
(2) UDP-2-acetamido-4-dehydro-2,6-dideoxyglucose => UDP-2-acetamido-2,6-dideoxy-alpha-D-glucose. UDP-2-acetamido-4-dehydro-2,6-dideoxyglucose + NADPH + H+ <=> UDP-2-acetamido-2,6-dideoxy-alpha-D-glucose + NADP+ (R12556, EC 1.1.1.426). Catalysed by UDP-N-acetyl-alpha-D-quinovosamine dehydrogenase: BH714_10905. Alternatively: UDP-2-acetamido-4-dehydro-2,6-dideoxyglucose + NADH + H+ <=> UDP-2-acetamido-2,6-dideoxy-alpha-D-glucose + NAD+ (R12760, EC 1.1.1.426). Catalysed by UDP-N-acetyl-alpha-D-quinovosamine dehydrogenase: BH714_10905.

Reaction sequence 6:
(1) D-Fructose 6-phosphate <=> D-Mannose 6-phosphate. D-Mannose 6-phosphate <=> D-Fructose 6-phosphate (R00772, EC 5.3.1.8). Catalysed by mannose-6-phosphate isomerase: BH714_06015, BH714_21415.
(2) D-Mannose 6-phosphate <=> D-Mannose 1-phosphate (R01818, EC 5.4.2.8). Catalysed by phosphomannomutase: BH714_10945.
(3) D-Mannose 1-phosphate => GDP-mannose. GTP + D-Mannose 1-phosphate <=> Diphosphate + GDP-mannose (R00885, EC 2.7.7.13). Catalysed by mannose-1-phosphate guanylyltransferase: BH714_10950.

Reaction sequence 7:
(1) alpha-D-Galactose => alpha-D-Galactose 1-phosphate. ATP + alpha-D-Galactose <=> ADP + alpha-D-Galactose 1-phosphate (R01092, EC 2.7.1.6). Catalysed by galactokinase: BH714_02645.
(2) alpha-D-Galactose 1-phosphate => UDP-alpha-D-galactose. UDP-glucose + alpha-D-Galactose 1-phosphate <=> D-Glucose 1-phosphate + UDP-alpha-D-galactose (R00955, EC 2.7.7.12). Catalysed by UDPglucose--hexose-1-phosphate uridylyltransferase: BH714_02650.

Reaction sequence 8:
(1) GDP-mannose => GDP-4-dehydro-6-deoxy-D-mannose. GDP-mannose <=> GDP-4-dehydro-6-deoxy-D-mannose + H2O (R00888, EC 4.2.1.47). Catalysed by GDPmannose 4,6-dehydratase: BH714_10970.
(2) GDP-4-dehydro-6-deoxy-D-mannose => GDP-L-fucose. GDP-L-fucose + NADP+ <=> GDP-4-dehydro-6-deoxy-D-mannose + NADPH + H+ (R05692, EC 1.1.1.271). Catalysed by GDP-L-fucose synthase: BH714_10965.

Reaction sequence 9:
(1) UDP-N-acetyl-alpha-D-glucosamine <=> UDP-N-acetyl-D-mannosamine (R00420, EC 5.1.3.14). Catalysed by UDP-N-acetylglucosamine 2-epimerase (non-hydrolysing): BH714_23040.
(2) UDP-N-acetyl-D-mannosamine => UDP-N-acetyl-D-mannosaminouronate. UDP-N-acetyl-D-mannosamine + 2 NAD+ + H2O <=> UDP-N-acetyl-D-mannosaminouronate + 2 NADH + 2 H+ (R03317, EC 1.1.1.336). Catalysed by UDP-N-acetyl-D-mannosaminuronic acid dehydrogenase: BH714_23045.

Reaction sequence 10 (genes listed for only part of it):
(1) Sedoheptulose 7-phosphate <=> D-glycero-beta-D-manno-Heptose 7-phosphate (R05645, EC 5.3.1.28). Catalysed by D-sedoheptulose 7-phosphate isomerase: BH714_00315.
(2) D-glycero-beta-D-manno-Heptose 7-phosphate => D-glycero-beta-D-manno-Heptose 1,7-bisphosphate. ATP + D-glycero-beta-D-manno-Heptose 7-phosphate <=> ADP + D-glycero-beta-D-manno-Heptose 1,7-bisphosphate (R05646, EC 2.7.1.167). Catalysed by D-beta-D-heptose 7-phosphate kinase / D-beta-D-heptose 1-phosphate adenosyltransferase: BH714_20615.
(3) D-glycero-beta-D-manno-Heptose 1,7-bisphosphate => D-glycero-beta-D-manno-Heptose 1-phosphate. Reaction R05647. No gene is listed for this step.
(4) D-glycero-beta-D-manno-Heptose 1-phosphate => ADP-D-glycero-beta-D-manno-heptose. ATP + D-glycero-beta-D-manno-Heptose 1-phosphate <=> Diphosphate + ADP-D-glycero-beta-D-manno-heptose (R05644, EC 2.7.7.70). Catalysed by D-beta-D-heptose 7-phosphate kinase / D-beta-D-heptose 1-phosphate adenosyltransferase: BH714_20615.
(5) ADP-D-glycero-beta-D-manno-heptose <=> ADP-L-glycero-beta-D-manno-heptose (R05176, EC 5.1.3.20). Catalysed by ADP-L-glycero-D-manno-heptose 6-epimerase: BH714_15755.

Reaction sequence 11 (genes listed for only part of it):
(1) D-Glucose 1-phosphate => dTDP-glucose. dTTP + D-Glucose 1-phosphate <=> Diphosphate + dTDP-glucose (R02328, EC 2.7.7.24). Catalysed by glucose-1-phosphate thymidylyltransferase: BH714_10850.
(2) dTDP-glucose => dTDP-4-oxo-6-deoxy-D-glucose. Reaction R06513. No gene is listed for this step.
(3) dTDP-4-oxo-6-deoxy-D-glucose => dTDP-4-amino-4,6-dideoxy-D-galactose. dTDP-4-amino-4,6-dideoxy-D-galactose + 2-Oxoglutarate <=> dTDP-4-oxo-6-deoxy-D-glucose + L-Glutamate (R04438, EC 2.6.1.59). Catalysed by dTDP-4-amino-4,6-dideoxygalactose transaminase: BH714_23055.
(4) dTDP-4-amino-4,6-dideoxy-D-galactose => dTDP-4-acetamido-4,6-dideoxy-alpha-D-galactose. Acetyl-CoA + dTDP-4-amino-4,6-dideoxy-D-galactose <=> CoA + dTDP-4-acetamido-4,6-dideoxy-alpha-D-galactose (R10142, EC 2.3.1.210). Catalysed by dTDP-4-amino-4,6-dideoxy-D-galactose acyltransferase: BH714_23050.

Further reactions:
- dTDP-4-oxo-6-deoxy-D-glucose <=> dTDP-4-dehydro-beta-L-rhamnose (R06514, EC 5.1.3.13). Catalysed by dTDP-4-dehydrorhamnose 3,5-epimerase: BH714_10885.
- Sedoheptulose 7-phosphate <=> D-glycero-alpha-D-manno-Heptose 7-phosphate (R09769, EC 5.3.1.28). Catalysed by D-sedoheptulose 7-phosphate isomerase: BH714_00315.
- 1,6-Anhydro-N-acetyl-beta-muramate => N-Acetylmuramic acid 6-phosphate. ATP + 1,6-Anhydro-N-acetyl-beta-muramate + H2O <=> ADP + N-Acetylmuramic acid 6-phosphate (R12755, EC 2.7.1.170). Catalysed by anhydro-N-acetylmuramic acid kinase: BH714_05900.
- UDP-glucuronate <=> UDP-D-galacturonate (R01385, EC 5.1.3.6). Catalysed by UDP-glucuronate 4-epimerase: BH714_10830.
- UDP-glucose <=> UDP-alpha-D-galactose (R00291, EC 5.1.3.2). Catalysed by UDP-glucose 4-epimerase: BH714_02655.
- D-Glucose 1-phosphate => ADP-glucose. ATP + D-Glucose 1-phosphate <=> Diphosphate + ADP-glucose (R00948, EC 2.7.7.27). Catalysed by glucose-1-phosphate adenylyltransferase: BH714_13865.
- alpha-D-Glucose 6-phosphate <=> D-Fructose 6-phosphate (R13199, EC 5.3.1.9). Catalysed by glucose-6-phosphate isomerase: BH714_18965.
- D-Fructose => D-Fructose 6-phosphate. ATP + D-Fructose <=> ADP + D-Fructose 6-phosphate (R00760, EC 2.7.1.4). Catalysed by fructokinase: BH714_00625, BH714_07595, BH714_17245, BH714_21375.

The pathway described above: Biosynthesis of nucleotide sugars - Enterobacter ludwigii EN-119
KEGG pathway elg01250
Class: Pathway map

Modules complete in this genome:
- CMP-KDO biosynthesis, ribulose-5P => CMP-KDO (M00063)
- UDP-Glc biosynthesis, Glc => UDP-Glc (M00549)
- Und-P-alpha-L-Ara4N biosynthesis, UDP-Glc => UDP-L-Ara4FN => Und-P-alpha-L-Ara4N (M00761)
- UDP-Gal biosynthesis, Gal => UDP-Gal (M00554)
- UDP-GlcNAc biosynthesis, prokaryotes, Fru-6P => UDP-GlcNAc (M00909)
- UDP-MurNAc biosynthesis, Fru-6P => UDP-MurNAc (M00995)
- GDP-L-Fuc biosynthesis, GDP-Man => GDP-L-Fuc (M01016)
- UDP-GlcA/GalA biosynthesis, UDP-Glc => UDP-GlcA => UDP-GalA (M00999)
- UDP-QuiNAc biosynthesis, UDP-GlcNAc => UDP-QuiNAc (M01009)
- UDP-ManNAcA biosynthesis, UDP-GlcNAc => UDP-ManNAcA (M01014)
- GDP-Man biosynthesis, Fru-6P => GDP-Man (M01000)
